Cardiolipin Biosynthesis CL(22:6(4Z,7Z,10Z,13Z,16Z,19Z)/20:4(5Z,8Z,11Z,14Z)/18:0/20:2(11Z,14Z)) (SMP0251246)

Organism: Homo sapiens
Category: Metabolite Pathway / Metabolic

Summary
Cardiolipin (CL) is an important component of the inner mitochondrial membrane where it constitutes about 20% of the total lipid composition. It is essential for the optimal function of numerous enzymes that are involved in mitochondrial energy metabolism (Wikipedia). Cardiolipin biosynthesis occurs mainly in the mitochondria, but there also exists an alternative synthesis route for CDP-diacylglycerol that takes place in the endoplasmic reticulum. This second route may supplement this pathway. All membrane-localized enzymes are coloured dark green in the image. First, dihydroxyacetone phosphate (or glycerone phosphate) from glycolysis is used by the cytosolic enzyme glycerol-3-phosphate dehydrogenase [NAD(+)] to synthesize sn-glycerol 3-phosphate. Second, the mitochondrial outer membrane enzyme glycerol-3-phosphate acyltransferase esterifies an acyl-group to the sn-1 position of sn-glycerol 3-phosphate to form 1-acyl-sn-glycerol 3-phosphate (lysophosphatidic acid or LPA). Third, the enzyme 1-acyl-sn-glycerol-3-phosphate acyltransferase converts LPA into phosphatidic acid (PA or 1,2-diacyl-sn-glycerol 3-phosphate) by esterifying an acyl-group to the sn-2 position of the glycerol backbone. PA is then transferred to the inner mitochondrial membrane to continue cardiolipin synthesis. Fourth, magnesium-dependent phosphatidate cytidylyltransferase catalyzes the conversion of PA into CDP-diacylglycerol. Fifth, CDP-diacylglycerol--glycerol-3-phosphate 3-phosphatidyltransferase synthesizes phosphatidylglycerophosphate (PGP). Sixth, phosphatidylglycerophosphatase and protein-tyrosine phosphatase dephosphorylates PGP to form phosphatidylglycerol (PG). Last, cardiolipin synthase catalyzes the synthesis of cardiolipin by transferring a phosphatidyl group from a second CDP-diacylglycerol to PG. It requires a divalent metal cation cofactor.

Reactions among these elements
1. Dihydroxyacetone phosphate + NADH => Glycerol 3-phosphate + NAD; catalyst: Glycerol-3-phosphate dehydrogenase [NAD(+)], cytoplasmic (GPD1)
2. Docosahexaenoyl-CoA + Glycerol 3-phosphate => Coenzyme A + LysoPA(22:6(4Z,7Z,10Z,13Z,16Z,19Z)/0:0); catalyst: Glycerol-3-phosphate acyltransferase (GPAM)
3. LysoPA(22:6(4Z,7Z,10Z,13Z,16Z,19Z)/0:0) + Arachidonyl-CoA => PA(22:6(4Z,7Z,10Z,13Z,16Z,19Z)/20:4(5Z,8Z,11Z,14Z)) + Coenzyme A; catalyst: 1-Acyl-sn-glycerol-3-phosphate acyltransferase epsilon (AGPAT5)
4. Cytidine triphosphate + PA(22:6(4Z,7Z,10Z,13Z,16Z,19Z)/20:4(5Z,8Z,11Z,14Z)) => Pyrophosphate + CDP-DG(22:6(4Z,7Z,10Z,13Z,16Z,19Z)/20:4(5Z,8Z,11Z,14Z)); catalyst: Phosphatidate cytidylyltransferase 2 (CDS2)
5. CDP-DG(22:6(4Z,7Z,10Z,13Z,16Z,19Z)/20:4(5Z,8Z,11Z,14Z)) + Glycerol 3-phosphate => PGP(22:6(4Z,7Z,10Z,13Z,16Z,19Z)/20:4(5Z,8Z,11Z,14Z)) + Cytidine monophosphate; catalyst: CDP-diacylglycerol--glycerol-3-phosphate 3-phosphatidyltransferase, mitochondrial (PGS1)

Proteins
Glycerol-3-phosphate dehydrogenase [NAD(+)], cytoplasmic (GPD1, P21695); 1-Acyl-sn-glycerol-3-phosphate acyltransferase epsilon (AGPAT5, Q9NUQ2); Phosphatidate cytidylyltransferase 2 (CDS2, O95674); CDP-diacylglycerol--glycerol-3-phosphate 3-phosphatidyltransferase, mitochondrial (PGS1, Q32NB8); Phosphatidylglycerophosphatase and protein-tyrosine phosphatase 1 (PTPMT1, Q8WUK0); Cardiolipin synthase (CRLS1, Q9UJA2); Glycerol-3-phosphate acyltransferase

Genes in the diagram
GPAM

Metabolites
Arachidonyl-CoA; CDP-DG(22:6(4Z,7Z,10Z,13Z,16Z,19Z)/20:4(5Z,8Z,11Z,14Z)); Coenzyme A; Cytidine monophosphate; Cytidine triphosphate; Dihydroxyacetone phosphate; Docosahexaenoyl-CoA; Glycerol 3-phosphate; Hydrogen Ion; LysoPA(22:6(4Z,7Z,10Z,13Z,16Z,19Z)/0:0); NAD; NADH; PA(22:6(4Z,7Z,10Z,13Z,16Z,19Z)/20:4(5Z,8Z,11Z,14Z)); PG(16:0/16:0); PGP(22:6(4Z,7Z,10Z,13Z,16Z,19Z)/20:4(5Z,8Z,11Z,14Z)); Phosphate; Pyrophosphate; Water

References
PMID 16678169, PMID 21173190, PMID 22409430, PMID 18238778, PMID 16460752, PMID 24549054, PMID 7772607, PMID 14702039, PMID 17974005